AGORA2 Escherichia coli BW2952: Fatty acid oxidation
Organism: Escherichia coli BW2952
20 reactions and 20 genes.

- Acetyl-CoA + Butanoyl-CoA ⇌ 3-Oxohexanoyl-CoA + CoA in the cytosol. acetyl-CoA C-acyltransferase (butanoyl-CoA) (r) (EC 2.3.1.16), encoded by (WP_000531952.1 or BWG_RS11050 or BWG_RS11655 or BWG_RS19430 or WP_000438725.1) or (WP_000786547.1 or BWG_RS19430 or BWG_RS11655 or WP_000656030.1 or BWG_RS11050 or BWG_RS14250). MetaNetX MNXR343.
- Acetyl-CoA + Hexanoyl-CoA (n-C6:0CoA) ⇌ 3-Oxooctanoyl-CoA + CoA in the cytosol. acetyl-CoA C-acyltransferase (hexanoyl-CoA) (r) (EC 2.3.1.16), encoded by BWG_RS19430 or WP_000438725.1 or WP_000531952.1 or BWG_RS11050 or BWG_RS11655. MetaNetX MNXR344.
- Acetyl-CoA + Octanoyl-CoA (n-C8:0CoA) ⇌ 3-Oxodecanoyl-CoA + CoA in the cytosol. acetyl-CoA C-acyltransferase (octanoyl-CoA) (r) (EC 2.3.1.16), encoded by BWG_RS11050 or WP_000531952.1 or BWG_RS11655 or BWG_RS19430 or WP_000438725.1. MetaNetX MNXR345.
- Acetyl-CoA + Decanoyl-CoA (n-C10:0CoA) ⇌ 3-Oxododecanoyl-CoA + CoA in the cytosol. acetyl-CoA C-acyltransferase (decanoyl-CoA) (r) (EC 2.3.1.16), encoded by BWG_RS11655 or BWG_RS11050 or WP_000531952.1 or WP_000438725.1 or BWG_RS19430. MetaNetX MNXR346.
- Acetyl-CoA + Dodecanoyl-CoA (n-C12:0CoA) ⇌ 3-Oxotetradecanoyl-CoA + CoA in the cytosol. acetyl-CoA C-acyltransferase (dodecanoyl-CoA) (r) (EC 2.3.1.16), encoded by WP_000438725.1 or BWG_RS19430 or BWG_RS11655 or WP_000531952.1 or BWG_RS11050. MetaNetX MNXR347.
- Acetyl-CoA + Tetradecanoyl-CoA (n-C14:0CoA) ⇌ 3-oxopalmitoyl-CoA(4-) + CoA in the cytosol. acetyl-CoA C-acyltransferase (tetradecanoyl-CoA) (r) (EC 2.3.1.16), encoded by WP_000438725.1 or BWG_RS19430 or BWG_RS11655 or WP_000531952.1 or BWG_RS11050. MetaNetX MNXR348.
- H2O + O-Acylcarnitine ⇌ R total + L-Carnitine + H+ in the cytosol. O-Acylcarnitine acylhydrolase, encoded by BWG_RS03520 or WP_000815435.1.
- L-Carnitine + crotonobetainyl-CoA ⇌ L-Carnitinyl-CoA + crotonobetaine in the cytosol. crotonobetainyl-CoA: carnitine CoA transferase (EC 2.8.3.21), encoded by BWG_RS00200. MetaNetX MNXR94174.
- gamma-butyrobetainyl-CoA + NAD+ ⇌ crotonobetainyl-CoA + H+ + NADH in the cytosol. Butyrobetainyl-CoA conversion to crotonobetainyl-CoA, no gene assigned.
- cis,cis-11,14-eicosadienoyl-CoA + H2O → CoA + Cis,Cis-11,14-Eicosadienoic Acid + H+ in the cytosol. Acylcoa Hydrolase, Cis, Cis-11, 14-Eicosadienoyl Coenzyme A, encoded by BWG_RS10710 or BWG_RS01365.
- (13Z,16Z)-Docosadi-13,16-enoyl-CoA + H2O ⇌ CoA + 13,16-Docosadienoic acid + 2 H+ in the cytosol. (13Z,16Z)-Docosadi-13,16-enoyl-CoA hydrolase, encoded by BWG_RS01365 or BWG_RS10710.
- H2O + Octanoyl-ACP (n-C8:0ACP) → acyl carrier protein + H+ + octanoate (n-C8:0) in the cytosol. fatty-acyl-ACP hydrolase (EC 3.1.2.21), encoded by BWG_RS10710 or BWG_RS01365. MetaNetX MNXR82687.
- acyl carrier protein + Acetyl-CoA ⇌ Acetyl-ACP + CoA in the cytosol. Acetyl Coenzyme A Acp Transacylase (EC 2.3.1.38), encoded by BWG_RS05220 and BWG_RS05240. MetaNetX MNXR35617.
- Decanoyl-ACP (n-C10:0ACP) + H2O ⇌ acyl carrier protein + caprate + H+ in the cytosol. fatty-acyl-ACP hydrolase, encoded by BWG_RS10710 or BWG_RS01365.
- acyl carrier protein + Malonyl-CoA ⇌ CoA + Malonyl-[acyl-carrier protein] in the cytosol. Malonyl Coenzyme A-Acp Transacylase (EC 2.3.1.85), encoded by BWG_RS05225. MetaNetX MNXR35619.
- (S)-3-Hydroxyacyl-CoA + NAD+ ⇌ 3-Oxoacyl-CoA + H+ + NADH in the cytosol. (3S)-3-Hydroxyacyl-CoA:NAD+ oxidoreductase, encoded by BWG_RS19435 or BWG_RS11650.
- clupanodonyl CoA + H2O → clupanodonic acid + CoA + H+ in the cytosol. Palmitoyl Coenzyme A Hydrolase (EC 3.1.2.2), encoded by BWG_RS10710 or BWG_RS01365.
- 11Z,14Z,17Z-Eicosatrienoyl Coenzyme A + H2O → 11,14,17-Eicosatrienoic acid + CoA + H+ in the cytosol. Palmitoyl Coenzyme A Hydrolase (EC 3.1.2.2), encoded by BWG_RS01365 or BWG_RS10710.
- adrenyl coenzyme A + H2O → adrenic acid + CoA + H+ in the cytosol. Palmitoyl Coenzyme A Hydrolase (EC 3.1.2.2), encoded by BWG_RS10710 or BWG_RS01365.
- O2 + Palmitoyl-CoA (n-C16:0CoA) + All-trans-Retinol → Retinyl Palmitate + CoA + H2O in the cytosol. Palmitoyl-CoA:retinol O-acyltransferase, encoded by WP_000086722.1 or BWG_RS11435.